# Cardiolipin Biosynthesis CL(18:4(6Z,9Z,12Z,15Z)/22:5(4Z,7Z,10Z,13Z,16Z)/20:2(11Z,14Z)/18:1(9Z)) (SMP0253444)

Organism: Homo sapiens
Category: Metabolite Pathway / Metabolic

## Summary
Cardiolipin (CL) is an important component of the inner mitochondrial membrane where it constitutes about 20% of the total lipid composition. It is essential for the optimal function of numerous enzymes that are involved in mitochondrial energy metabolism (Wikipedia). Cardiolipin biosynthesis occurs mainly in the mitochondria, but there also exists an alternative synthesis route for CDP-diacylglycerol that takes place in the endoplasmic reticulum. This second route may supplement this pathway. All membrane-localized enzymes are coloured dark green in the image. First, dihydroxyacetone phosphate (or glycerone phosphate) from glycolysis is used by the cytosolic enzyme glycerol-3-phosphate dehydrogenase [NAD(+)] to synthesize sn-glycerol 3-phosphate. Second, the mitochondrial outer membrane enzyme glycerol-3-phosphate acyltransferase esterifies an acyl-group to the sn-1 position of sn-glycerol 3-phosphate to form 1-acyl-sn-glycerol 3-phosphate (lysophosphatidic acid or LPA). Third, the enzyme 1-acyl-sn-glycerol-3-phosphate acyltransferase converts LPA into phosphatidic acid (PA or 1,2-diacyl-sn-glycerol 3-phosphate) by esterifying an acyl-group to the sn-2 position of the glycerol backbone. PA is then transferred to the inner mitochondrial membrane to continue cardiolipin synthesis. Fourth, magnesium-dependent phosphatidate cytidylyltransferase catalyzes the conversion of PA into CDP-diacylglycerol. Fifth, CDP-diacylglycerol--glycerol-3-phosphate 3-phosphatidyltransferase synthesizes phosphatidylglycerophosphate (PGP). Sixth, phosphatidylglycerophosphatase and protein-tyrosine phosphatase dephosphorylates PGP to form phosphatidylglycerol (PG). Last, cardiolipin synthase catalyzes the synthesis of cardiolipin by transferring a phosphatidyl group from a second CDP-diacylglycerol to PG. It requires a divalent metal cation cofactor.

## References
PMID 16678169, PMID 21173190, PMID 22409430, PMID 16460752, PMID 24549054, PMID 7772607, PMID 14702039, PMID 17974005